Model Exported from COBRA Toolbox (LucianaMartins26/DielModels): Porphyrin and chlorophyll metabolism
Organism: an organism or community that the file does not name
46 reactions and 48 genes.
The model file names no subsystems; reactions are grouped by the subsystem or pathway that their identifiers have in BiGG, VMH, KEGG or MetaCyc, so a group may be only a fragment of its pathway.

1. R09056
   Bacteriochlorophyllide a ⇌ Bacteriochlorophyllide b  (cytosol)

2. R09057
   3 H+ + 3 NADPH + Geranylgeranyl diphosphate + Bacteriochlorophyllide b → 3 NADP+ + Diphosphate + Bacterio_chlorophyll b  (cytosol)
   Genes: 102580726 or (102598599 and 102599900)

3. Fe(II):oxygen oxidoreductase (R00078)
   4 H+ + Oxygen + 4 Fe2+ → 2 H2O + 4 Fe3+  (cytosol)
   Genes: 102599759

4. R09058
   3 H+ + 3 NADPH + Geranylgeranyl diphosphate + Bacteriochlorophyllide a → 3 NADP+ + Diphosphate + Bacterio_chlorophyll a  (cytosol)
   Genes: 102580726 or (102598599 and 102599900)

5. pheophorbide-a hydrolase (decarboxylating) (R08974)
   H2O + Pheophorbide a ⇌ CO2 + Methanol + Pyropheophorbide a  (cytosol)

6. 7(1)-hydroxychlorophyll-a:NADP+ oxidoreductase (R09070)
   NADP+ + 7(1)_Hydroxychlorophyll a ⇌ H+ + NADPH + Chlorophyll b  (cytosol)
   Genes: 102601206 and 102594861

7. chlorophyll chlorophyllidohydrolase (R09068)
   H2O + Chlorophyll b → Chlorophyllide b + Phytol  (cytosol)
   Genes: 102583310 and 102603471 and 102584485 and 102599165

8. 7-hydroxychlorophyllide-a:NAD+ oxidoreductase (R08914)
   NADH + H+ + Chlorophyllide b → NAD+ + 7_Hydroxychlorophyllide a  (cytosol)
   Genes: 102601206 and 102594861

9. rxn11738 (R08204)
   H+ + NADPH + Oxygen + 7_Hydroxychlorophyllide a → 2 H2O + NADP+ + Chlorophyllide b  (cytosol)
   Genes: 102594460 and 102592765

10. 7-hydroxychlorophyllide-a:NADP+ oxidoreductase (R08915)
   H+ + NADPH + Chlorophyllide b → NADP+ + 7_Hydroxychlorophyllide a  (cytosol)
   Genes: 102601206 and 102594861

11. RXN-7674 (R09067)
   Phytyl diphosphate + Chlorophyllide b → Diphosphate + Chlorophyll b  (cytosol)
   Genes: 102580726

12. 5-Aminolevulinate hydro-lyase(adding 5-aminolevulinate and (R00036)
   2 5_Aminolevulinate → 2 H2O + Porphobilinogen  (cytosol)
   Genes: 102604643

13. Porphobilinogen ammonia-lyase (polymerizing) (R00084)
   H2O + 4 Porphobilinogen → 4 NH3 + Hydroxymethylbilane  (cytosol)
   Genes: 102580720

14. rxn02265 (R03166)
   Hydroxymethylbilane → H2O + Uroporphyrinogen I  (cytosol)

15. Uroporphyrinogen I carboxy-lyase (R04972)
   Uroporphyrinogen I → 4 CO2 + Coproporphyrinogen I  (cytosol)
   Genes: 102584336 and 102582223

16. Hydroxymethylbilane hydro-lyase(cyclizing) (R03165)
   Hydroxymethylbilane → H2O + Uroporphyrinogen III  (cytosol)
   Genes: 102585870 and 102581448

17. Uroporphyrinogen-III carboxy-lyase (R03197)
   Uroporphyrinogen III → 4 CO2 + Coproporphyrinogen III  (cytosol)
   Genes: 102584336 and 102582223

18. Coproporphyrinogen:oxygen oxidoreductase(decarboxylating) (R03220)
   Oxygen + Coproporphyrinogen III → 2 H2O + 2 CO2 + Protoporphyrinogen IX  (cytosol)
   Genes: 102600601 and 102595391

19. Protoporphyrinogen-IX:oxygen oxidoreductase (R03222)
   3 Oxygen + Protoporphyrinogen IX → 3 Hydrogen peroxide + Protoporphyrin  (cytosol)
   Genes: 102587739 and 102583969

20. Protoporphyrin ferro-lyase (R00310)
   Fe2+ + Protoporphyrin → 2 H+ + Heme  (cytosol)
   Genes: 102605997 and 102598315

21. rxn06456 (R03684)
   Heme + Globin → Hemoglobin  (cytosol)

22. Hemoglobin:oxygen oxidoreductase (alpha-methylene-oxydizing, (R03683)
   3 Oxygen + FADH2 + Hemoglobin → 3 H2O + FAD + CO + Fe3+ + Globin + Biliverdinv  (cytosol)
   Genes: 102600014 and 102580772

23. rxn05120 (R07411)
   H2O + trans,trans_Farnesyl diphosphate + Heme → Diphosphate + Heme O  (cytosol)
   Genes: 102605323

24. rxn05121 (R07412)
   Heme O → Heme A  (cytosol)
   Genes: 102605026

25. Mg-protoporphyrin IX magnesium-lyase (R03877)
   H2O + ATP + Protoporphyrin + Magnesium cation → 2 H+ + ADP + Orthophosphate + Magnesium protoporphyrin  (cytosol)
   Genes: 102605088 or 102584630 or 102591731

26. S-adenosyl-L-methionine:magnesium-protoporphyrin-IX (R04237)
   S_Adenosyl_L_methionine + Magnesium protoporphyrin → S_Adenosyl_L_homocysteine + Magnesium protoporphyrin monomethyl ester  (cytosol)
   Genes: 102580238

27. magnesium-protoporphyrin-IX 13-monomethyl ester,NADPH:oxygen (R06265)
   H+ + NADPH + Oxygen + Magnesium protoporphyrin monomethyl ester ⇌ H2O + NADP+ + 13(1)_Hydroxy_magnesium_protoporphyrin IX 13_monomethyl ester  (cytosol)
   Genes: 102600334

28. magnesium-protoporphyrin-IX 13-monomethyl ester,NADPH:oxygen (R06266)
   H+ + NADPH + Oxygen + 13(1)_Hydroxy_magnesium_protoporphyrin IX 13_monomethyl ester ⇌ 2 H2O + NADP+ + 13(1)_Oxo_magnesium_protoporphyrin IX 13_monomethyl ester  (cytosol)
   Genes: 102600334

29. magnesium-protoporphyrin-IX 13-monomethyl ester,NADPH:oxygen (R06267)
   H+ + NADPH + Oxygen + 13(1)_Oxo_magnesium_protoporphyrin IX 13_monomethyl ester → 2 H2O + NADP+ + Divinylprotochlorophyllide  (cytosol)
   Genes: 102600334

30. chlorophyllide-a:NADP+ oxidoreductase (R06896)
   H+ + NADPH + Divinylprotochlorophyllide → NADP+ + Protochlorophyllide  (cytosol)
   Genes: 102602338

31. Chlorophyllide-a:NADP+ 7,8-oxidoreductase (R03845)
   H+ + NADPH + Protochlorophyllide → NADP+ + Chlorophyllide  (cytosol)
   Genes: 102588946 and 102594293 and 102599631

32. chlorophyllide-a:phytyl-diphosphate phytyltransferase (R06284)
   Phytyl diphosphate + Chlorophyllide → Diphosphate + Chlorophyll a  (cytosol)
   Genes: 102580726

33. chlorophyll chlorophyllidohydrolase (R05618)
   H2O + Chlorophyll a → Chlorophyllide + Phytol  (cytosol)
   Genes: 102583310 and 102603471 and 102584485 and 102599165

34. chlorophyllide-a:NADP+ oxidoreductase (R06272)
   H+ + NADPH + Divinyl chlorophyllide a ⇌ NADP+ + Chlorophyllide  (cytosol)
   Genes: 102602338

35. RXN-7739 (R09033)
   2 H+ + Chlorophyllide → Pheophorbide a + Magnesium cation  (cytosol)

36. pheophorbide-a,NADPH:oxygen oxidoreductase (biladiene-forming) (R08921)
   H+ + NADPH + Oxygen + Pheophorbide a → NADP+ + Red chlorophyll catabolite  (cytosol)
   Genes: 102579316

37. RCC reductase (R09032)
   H+ + NADPH + Red chlorophyll catabolite → NADP+ + Primary fluorescent chlorophyll catabolite  (cytosol)
   Genes: 102591737

38. rxn11737 (R08203)
   H+ + NADPH + Oxygen + Chlorophyllide → H2O + NADP+ + 7_Hydroxychlorophyllide a  (cytosol)
   Genes: 102594460 and 102592765

39. 7(1)-hydroxychlorophyll-a:NAD+ oxidoreductase (R09069)
   H2O + 2 Oxidized ferredoxin + Chlorophyll a ⇌ 2 H+ + 2 Reduced ferredoxin + 7(1)_Hydroxychlorophyll a  (cytosol)
   Genes: 102601206 and 102594861

40. 7(1)-hydroxychlorophyll a:ferredoxin oxidoreductase (R09071)
   2 H+ + 2 Reduced ferredoxin + 7(1)_Hydroxychlorophyll a → H2O + 2 Oxidized ferredoxin + Chlorophyll a  (cytosol)
   Genes: 102587437

41. (3Z)-phytochromobilin:ferredoxin oxidoreductase (R03678)
   2 Reduced ferredoxin + Biliverdin → 2 Oxidized ferredoxin + (3Z)_Phytochromobilin  (cytosol)
   Genes: 102604691

42. chlorophyllide-a:NADP+ 7,8-oxidoreductase (R06286)
   H+ + NADPH + Divinylprotochlorophyllide → NADP+ + Divinyl chlorophyllide a  (cytosol)
   Genes: 102588946 and 102594293 and 102599631

43. coproporphyrinogen-III:S-adenosyl-L-methionine (R06895)
   2 S_Adenosyl_L_methionine + Coproporphyrinogen III → 2 CO2 + 2 L_Methionine + 2 5'_Deoxyadenosine + Protoporphyrinogen IX  (cytosol)
   Genes: 102582881

44. L-glutamate-semialdehyde: NADP+ (R04109)
   H+ + NADPH + L_Glutamyl_tRNA(Glu) → NADP+ + (S)_4_Amino_5_oxopentanoate + tRNA(Glu)  (cytosol)
   Genes: 102596523 and 102601446 and 102589658

45. (S)-4-Amino-5-oxopentanoate 4,5-aminomutase (R02272)
   (S)_4_Amino_5_oxopentanoate → 5_Aminolevulinate  (cytosol)
   Genes: 102593524

46. L-Glutamate:tRNA(Glu) ligase (AMP-forming) (R05578)
   L_Glutamate + ATP + tRNA(Glu) → AMP + Diphosphate + L_Glutamyl_tRNA(Glu)  (cytosol)
   Genes: 102601645 and 102577502

Genes: 102601206, 102594861, 102604643, 102599759, 102580720, 102605997, 102598315, 102596523, 102601446, 102589658, 102593524, 102585870, 102581448, 102584336, 102582223, 102600601, 102595391, 102587739, 102583969, 102600014, 102580772, 102604691, 102588946, 102594293, 102599631, 102605088, 102584630, 102591731, 102580238, 102601645, 102577502, 102583310, 102603471, 102584485, 102599165, 102600334, 102602338, 102580726, 102579316, 102582881, 102605323, 102605026, 102594460, 102592765, 102591737, 102598599, 102599900, 102587437